Transport [c, erm] in Saccharomyces cerevisiae S288C
Subsystem of The Consensus Genome-Scale Metabolic Model of Yeast (hongzhonglu/digital_cell_course), a genome-scale metabolic model of Saccharomyces cerevisiae S288C. It holds 72 reactions and 3 genes.

1. laurate transport, cytoplasm-ER membrane
   laurate [cytoplasm] <=> laurate [endoplasmic reticulum membrane]
   MetaNetX MNXR135773

2. myristate transport, cytoplasm-ER membrane
   myristate [cytoplasm] <=> myristate [endoplasmic reticulum membrane]
   MetaNetX MNXR128297

3. palmitate transport, cytoplasm-ER membrane
   palmitate [cytoplasm] <=> palmitate [endoplasmic reticulum membrane]
   MetaNetX MNXR99101

4. palmitoleate transport, cytoplasm-ER membrane
   palmitoleate [cytoplasm] <=> palmitoleate [endoplasmic reticulum membrane]

5. stearate transport, cytoplasm-ER membrane
   stearate [cytoplasm] <=> stearate [endoplasmic reticulum membrane]
   MetaNetX MNXR99109

6. oleate transport, cytoplasm-ER membrane
   oleate [cytoplasm] <=> oleate [endoplasmic reticulum membrane]
   MetaNetX MNXR99110

7. malonyl-CoA transport, cytoplasm-ER membrane
   malonyl-CoA [cytoplasm] <=> malonyl-CoA [endoplasmic reticulum membrane]

8. lauroyl-CoA transport, cytoplasm-ER membrane
   lauroyl-CoA [cytoplasm] <=> lauroyl-CoA [endoplasmic reticulum membrane]

9. myristoyl-CoA transport, cytoplasm-ER membrane
   myristoyl-CoA [cytoplasm] <=> myristoyl-CoA [endoplasmic reticulum membrane]

10. palmitoyl-CoA transport, cytoplasm-ER membrane
   palmitoyl-CoA [cytoplasm] <=> palmitoyl-CoA [endoplasmic reticulum membrane]
   MetaNetX MNXR103046

11. palmitoleoyl-CoA transport, cytoplasm-ER membrane
   palmitoleoyl-CoA(4-) [cytoplasm] <=> palmitoleoyl-CoA(4-) [endoplasmic reticulum membrane]

12. stearoyl-CoA transport, cytoplasm-ER membrane
   stearoyl-CoA [cytoplasm] <=> stearoyl-CoA [endoplasmic reticulum membrane]
   MetaNetX MNXR104598

13. oleoyl-CoA transport, cytoplasm-ER membrane
   oleoyl-CoA [cytoplasm] <=> oleoyl-CoA [endoplasmic reticulum membrane]
   MetaNetX MNXR128426

14. icosanoyl-CoA transport, cytoplasm-ER membrane
   icosanoyl-CoA [cytoplasm] <=> icosanoyl-CoA [endoplasmic reticulum membrane]

15. docosanoyl-CoA transport, cytoplasm-ER membrane
   docosanoyl-CoA [cytoplasm] <=> docosanoyl-CoA [endoplasmic reticulum membrane]

16. tetracosanoyl-CoA transport, cytoplasm-ER membrane
   tetracosanoyl-CoA [cytoplasm] <=> tetracosanoyl-CoA [endoplasmic reticulum membrane]
   MetaNetX MNXR137463

17. hexacosanoyl-CoA transport, cytoplasm-ER membrane
   hexacosanoyl-CoA [cytoplasm] <=> hexacosanoyl-CoA [endoplasmic reticulum membrane]
   MetaNetX MNXR124347

18. H+ transport, cytoplasm-ER membrane
   H+ [cytoplasm] <=> H+ [endoplasmic reticulum membrane]
   MetaNetX MNXR100765

19. H2O transport, cytoplasm-ER membrane
   H2O [cytoplasm] <=> H2O [endoplasmic reticulum membrane]
   Genes: AQY2 [YLL052C] or AQY1 [YPR192W]
   MetaNetX MNXR98641

20. CO2 transport, cytoplasm-ER membrane
   CO2 [cytoplasm] <=> CO2 [endoplasmic reticulum membrane]
   MetaNetX MNXR96810

21. coenzyme A transport, cytoplasm-ER membrane
   CoA [cytoplasm] <=> CoA [endoplasmic reticulum membrane]
   MetaNetX MNXR96815

22. NADPH transport, cytoplasm-ER membrane
   NADPH [cytoplasm] <=> NADPH [endoplasmic reticulum membrane]
   MetaNetX MNXR101894

23. NADP(+) transport, cytoplasm-ER membrane
   NADP(+) [cytoplasm] <=> NADP(+) [endoplasmic reticulum membrane]
   MetaNetX MNXR101896

24. O2 transport, cytoplasm-ER membrane
   oxygen [cytoplasm] <=> oxygen [endoplasmic reticulum membrane]
   MetaNetX MNXR102090

25. NADH transport, cytoplasm-ER membrane
   NADH [cytoplasm] <=> NADH [endoplasmic reticulum membrane]
   MetaNetX MNXR101881

26. NAD transport, cytoplasm-ER membrane
   NAD [cytoplasm] <=> NAD [endoplasmic reticulum membrane]
   MetaNetX MNXR101900

27. glycerol 3-phosphate transport, cytoplasm-ER membrane
   glycerol 3-phosphate [cytoplasm] <=> glycerol 3-phosphate [endoplasmic reticulum membrane]
   MetaNetX MNXR100308

28. dihydroxyacetone phosphate transport, cytoplasm-ER membrane
   dihydroxyacetone phosphate [cytoplasm] <=> dihydroxyacetone phosphate [endoplasmic reticulum membrane]
   MetaNetX MNXR97366

29. diphosphate transport, cytoplasm-ER membrane
   diphosphate [cytoplasm] <=> diphosphate [endoplasmic reticulum membrane]
   MetaNetX MNXR103112

30. phosphate transport, cytoplasm-ER membrane
   phosphate [cytoplasm] <=> phosphate [endoplasmic reticulum membrane]
   MetaNetX MNXR102871

31. CTP transport, cytoplasm-ER membrane
   CTP [cytoplasm] <=> CTP [endoplasmic reticulum membrane]
   MetaNetX MNXR96946

32. CDP transport, cytoplasm-ER membrane
   CDP [cytoplasm] <=> CDP [endoplasmic reticulum membrane]
   MetaNetX MNXR96562

33. CMP transport, cytoplasm-ER membrane
   CMP [cytoplasm] <=> CMP [endoplasmic reticulum membrane]
   MetaNetX MNXR96806

34. CDP-ethanolamine transport, cytoplasm-ER membrane
   CDP-ethanolamine [cytoplasm] <=> CDP-ethanolamine [endoplasmic reticulum membrane]

35. CDP-choline transport, cytoplasm-ER membrane
   CDP-choline [cytoplasm] <=> CDP-choline [endoplasmic reticulum membrane]
   MetaNetX MNXR105436

36. ATP transport, cytoplasm-ER membrane
   ATP [cytoplasm] <=> ATP [endoplasmic reticulum membrane]
   MetaNetX MNXR96140

37. AMP transport, cytoplasm-ER membrane
   AMP [cytoplasm] <=> AMP [endoplasmic reticulum membrane]
   MetaNetX MNXR95830

38. L-serine transport, cytoplasm-ER membrane
   L-serine [cytoplasm] <=> L-serine [endoplasmic reticulum membrane]
   Genes: GAP1 [YKR039W]
   MetaNetX MNXR104354

39. myo-inositol transport, cytoplasm-ER membrane
   myo-inositol [cytoplasm] <=> myo-inositol [endoplasmic reticulum membrane]
   MetaNetX MNXR100848

40. S-adenosyl-L-methionine transport, cytoplasm-ER membrane
   S-adenosyl-L-methionine [cytoplasm] <=> S-adenosyl-L-methionine [endoplasmic reticulum membrane]
   MetaNetX MNXR95809

41. S-adenosyl-L-homocysteine transport, cytoplasm-ER membrane
   S-adenosyl-L-homocysteine [cytoplasm] <=> S-adenosyl-L-homocysteine [endoplasmic reticulum membrane]
   MetaNetX MNXR95626

42. episterol transport, cytoplasm-ER membrane
   episterol [cytoplasm] <=> episterol [endoplasmic reticulum membrane]
   MetaNetX MNXR97944

43. fecosterol transport, cytoplasm-ER membrane
   fecosterol [cytoplasm] <=> fecosterol [endoplasmic reticulum membrane]
   MetaNetX MNXR99529

44. lanosterol transport, cytoplasm-ER membrane
   lanosterol [cytoplasm] <=> lanosterol [endoplasmic reticulum membrane]
   MetaNetX MNXR101014

45. ergosterol transport, cytoplasm-ER membrane
   ergosterol [cytoplasm] <=> ergosterol [endoplasmic reticulum membrane]
   MetaNetX MNXR97950

46. zymosterol transport, cytoplasm-ER membrane
   zymosterol [cytoplasm] <=> zymosterol [endoplasmic reticulum membrane]
   MetaNetX MNXR105285

47. diglyceride (1-16:0, 2-16:1) transport, cytoplasm-ER membrane
   diglyceride (1-16:0, 2-16:1) [cytoplasm] <=> diglyceride (1-16:0, 2-16:1) [endoplasmic reticulum membrane]

48. diglyceride (1-16:1, 2-16:1) transport, cytoplasm-ER membrane
   diglyceride (1-16:1, 2-16:1) [cytoplasm] <=> diglyceride (1-16:1, 2-16:1) [endoplasmic reticulum membrane]

49. diglyceride (1-18:0, 2-16:1) transport, cytoplasm-ER membrane
   diglyceride (1-18:0, 2-16:1) [cytoplasm] <=> diglyceride (1-18:0, 2-16:1) [endoplasmic reticulum membrane]

50. diglyceride (1-18:1, 2-16:1) transport, cytoplasm-ER membrane
   diglyceride (1-18:1, 2-16:1) [cytoplasm] <=> diglyceride (1-18:1, 2-16:1) [endoplasmic reticulum membrane]

51. diglyceride (1-16:0, 2-18:1) transport, cytoplasm-ER membrane
   diglyceride (1-16:0, 2-18:1) [cytoplasm] <=> diglyceride (1-16:0, 2-18:1) [endoplasmic reticulum membrane]

52. diglyceride (1-16:1, 2-18:1) transport, cytoplasm-ER membrane
   diglyceride (1-16:1, 2-18:1) [cytoplasm] <=> diglyceride (1-16:1, 2-18:1) [endoplasmic reticulum membrane]

53. diglyceride (1-18:0, 2-18:1) transport, cytoplasm-ER membrane
   diglyceride (1-18:0, 2-18:1) [cytoplasm] <=> diglyceride (1-18:0, 2-18:1) [endoplasmic reticulum membrane]

54. diglyceride (1-18:1, 2-18:1) transport, cytoplasm-ER membrane
   diglyceride (1-18:1, 2-18:1) [cytoplasm] <=> diglyceride (1-18:1, 2-18:1) [endoplasmic reticulum membrane]

55. 1-phosphatidyl-1D-myo-inositol (1-16:0, 2-16:1) transport, cytoplasm-ER membrane
   1-phosphatidyl-1D-myo-inositol (1-16:0, 2-16:1) [cytoplasm] <=> 1-phosphatidyl-1D-myo-inositol (1-16:0, 2-16:1) [endoplasmic reticulum membrane]

56. 1-phosphatidyl-1D-myo-inositol (1-16:1, 2-16:1) transport, cytoplasm-ER membrane
   1-phosphatidyl-1D-myo-inositol (1-16:1, 2-16:1) [cytoplasm] <=> 1-phosphatidyl-1D-myo-inositol (1-16:1, 2-16:1) [endoplasmic reticulum membrane]

57. 1-phosphatidyl-1D-myo-inositol (1-18:0, 2-16:1) transport, cytoplasm-ER membrane
   1-phosphatidyl-1D-myo-inositol (1-18:0, 2-16:1) [cytoplasm] <=> 1-phosphatidyl-1D-myo-inositol (1-18:0, 2-16:1) [endoplasmic reticulum membrane]

58. 1-phosphatidyl-1D-myo-inositol (1-18:1, 2-16:1) transport, cytoplasm-ER membrane
   1-phosphatidyl-1D-myo-inositol (1-18:1, 2-16:1) [cytoplasm] <=> 1-phosphatidyl-1D-myo-inositol (1-18:1, 2-16:1) [endoplasmic reticulum membrane]

59. 1-phosphatidyl-1D-myo-inositol (1-16:0, 2-18:1) transport, cytoplasm-ER membrane
   1-phosphatidyl-1D-myo-inositol (1-16:0, 2-18:1) [cytoplasm] <=> 1-phosphatidyl-1D-myo-inositol (1-16:0, 2-18:1) [endoplasmic reticulum membrane]

60. 1-phosphatidyl-1D-myo-inositol (1-16:1, 2-18:1) transport, cytoplasm-ER membrane
   1-phosphatidyl-1D-myo-inositol (1-16:1, 2-18:1) [cytoplasm] <=> 1-phosphatidyl-1D-myo-inositol (1-16:1, 2-18:1) [endoplasmic reticulum membrane]

61. 1-phosphatidyl-1D-myo-inositol (1-18:0, 2-18:1) transport, cytoplasm-ER membrane
   1-phosphatidyl-1D-myo-inositol (1-18:0, 2-18:1) [cytoplasm] <=> 1-phosphatidyl-1D-myo-inositol (1-18:0, 2-18:1) [endoplasmic reticulum membrane]

62. 1-phosphatidyl-1D-myo-inositol (1-18:1, 2-18:1) transport, cytoplasm-ER membrane
   1-phosphatidyl-1D-myo-inositol (1-18:1, 2-18:1) [cytoplasm] <=> 1-phosphatidyl-1D-myo-inositol (1-18:1, 2-18:1) [endoplasmic reticulum membrane]

63. sn-glycero-3-phosphocholine transport, ER membrane-cytoplasm
   sn-glycero-3-phosphocholine [endoplasmic reticulum membrane] <=> sn-glycero-3-phosphocholine [cytoplasm]
   MetaNetX MNXR99874

64. ergosterol ester transport, ER membrane-cytoplasm
   ergosterol ester backbone [endoplasmic reticulum membrane] <=> ergosterol ester backbone [cytoplasm]
   Note: pseudo-reaction part of the SLIMEr formalism (PR #112); units in mg/gDWh

65. phosphatidyl-L-serine transport, ER membrane-cytoplasm
   phosphatidyl-L-serine backbone [endoplasmic reticulum membrane] <=> phosphatidyl-L-serine backbone [cytoplasm]
   MetaNetX MNXR103315
   Note: pseudo-reaction part of the SLIMEr formalism (PR #112); units in mg/gDWh

66. phosphatidylcholine transport, ER membrane-cytoplasm
   phosphatidylcholine backbone [endoplasmic reticulum membrane] <=> phosphatidylcholine backbone [cytoplasm]
   MetaNetX MNXR102406
   Note: pseudo-reaction part of the SLIMEr formalism (PR #112); units in mg/gDWh

67. phosphatidylethanolamine transport, ER membrane-cytoplasm
   phosphatidylethanolamine backbone [endoplasmic reticulum membrane] <=> phosphatidylethanolamine backbone [cytoplasm]
   MetaNetX MNXR102505
   Note: pseudo-reaction part of the SLIMEr formalism (PR #112); units in mg/gDWh

68. triglyceride transport, ER membrane-cytoplasm
   triglyceride backbone [endoplasmic reticulum membrane] <=> triglyceride backbone [cytoplasm]
   MetaNetX MNXR104713
   Note: pseudo-reaction part of the SLIMEr formalism (PR #112); units in mg/gDWh

69. phosphatidate transport
   phosphatidate backbone [endoplasmic reticulum membrane] => phosphatidate backbone [cytoplasm]
   Note: pseudo-reaction part of the SLIMEr formalism (PR #112); units in mg/gDWh

70. diglyceride transport
   diglyceride backbone [endoplasmic reticulum membrane] => diglyceride backbone [cytoplasm]
   Note: pseudo-reaction part of the SLIMEr formalism (PR #112); units in mg/gDWh

71. sn-2-acyl-1-lysophosphatidylinositol transport
   sn-2-acyl-1-lysophosphatidylinositol backbone [endoplasmic reticulum membrane] => sn-2-acyl-1-lysophosphatidylinositol backbone [cytoplasm]
   Note: pseudo-reaction part of the SLIMEr formalism (PR #112); units in mg/gDWh

72. ATP transport, EC 2.7.4.6
   ATP [cytoplasm] + ADP [endoplasmic reticulum membrane] <=> ADP [cytoplasm] + ATP [endoplasmic reticulum membrane]
   MetaNetX MNXR96123
   Note: added after Gapfilling (PR #185); rhea:34999; unknown transporter

Genes: AQY2, AQY1, GAP1